Fatty acid activation in an organism or community that the file does not name
Subsystem of GCF_000016525.1-checkpoint (canc1993/cheshire-gapfilling), a genome-scale metabolic model of an organism or community that the file does not name. It holds 3 reactions and 1 gene.
The model file names no subsystems; reactions are grouped by the subsystem or pathway that their identifiers have in BiGG, VMH, KEGG or MetaCyc, so a group may be only a fragment of its pathway.

- ATP + CoA + Hexadecanoate (n-C16:0) -> AMP + Palmitoyl-CoA (n-C16:0CoA) + Diphosphate in the cytosol. Fatty acid  CoA ligase  hexadecanoate (EC 6.2.1.3), encoded by WP_004033855.1.
- ATP + CoA + Hexadecenoate (n-C16:1) -> AMP + Hexadecenoyl-CoA (n-C16:1CoA) + Diphosphate in the cytosol. Fatty acid  CoA ligase  hexadecenoate, encoded by WP_004033855.1.
- ATP + CoA + Octadecenoate (n-C18:1) -> AMP + Octadecenoyl-CoA (n-C18:1CoA) + Diphosphate in the cytosol. Fatty acid  CoA ligase  octadecenoate, encoded by WP_004033855.1.